AGORA2 Enterococcus faecium 9731349 1: Pentose and glucuronate interconversions
Organism: Enterococcus faecium 9731349 1
9 reactions and 9 genes.

1. L-arabinitol:NADP oxidoreductase, EC 1.1.1.21
   L-arabinitol + NADP+ <-> L-arabinose + H+ + NADPH  (cytosol)
   Genes: SGC_RS11180

2. L-arabinose isomerase, EC 5.3.1.4
   L-arabinose <-> L-Ribulose  (cytosol)
   Genes: SGC_RS08480

3. glucuronate isomerase (D-glucuronate), EC 5.3.1.12
   D-glucuronate <-> D-Fructuronate  (cytosol)
   Genes: SGC_RS09385

4. Mannonate oxidoreductase, EC 1.1.1.57
   D-Mannonate + NAD+ <-> D-Fructuronate + H+ + NADH  (cytosol)
   Genes: SGC_RS11485

5. glucuronate isomerase (D-galacturonate), EC 5.3.1.12
   D-Galacturonate <-> D-Tagaturonate  (cytosol)
   Genes: SGC_RS09385

6. tagaturonate reductase, EC 1.1.1.58
   D-Altronate + NAD+ <-> H+ + NADH + D-Tagaturonate  (cytosol)
   Genes: SGC_RS09405

7. D-mannonate hydrolyase, EC 4.2.1.8
   D-Mannonate -> 2-Dehydro-3-deoxy-D-gluconate + H2O  (cytosol)
   Genes: SGC_RS11480

8. L-ribulose-5-phosphate 3-epimerase, EC 5.1.3.22, 5.-.-.-
   L-Ribulose 5-phosphate <-> L-Xylulose 5-phosphate  (cytosol)
   Genes: 1157431.3.538_38.peg

9. L-ribulose-phosphate 4-epimerase, EC 5.1.3.4
   L-Ribulose 5-phosphate <-> D-xylulose 5-phosphate(2-)  (cytosol)
   Genes: SGC_RS11285 or SGC_RS08475